ubiquinol-8 biosynthesis (prokaryotic);ubiquinol-8 biosynthesis (eukaryotic) in an organism that the file does not name
Subsystem of Halo_GEM_v1.2 (Halo-GEM), a genome-scale metabolic model of an organism that the file does not name. It holds 3 reactions and 3 genes.

1. 2-octaprenyl-6-methoxyphenol 4-hydroxylase;2-methoxy-6-(all-trans-octaprenyl)phenol 4-hydroxylase (2-OCTAPRENYL-6-METHOXYPHENOL-HYDROX-RXN)
   2-Octaprenyl-6-methoxyphenol + NADPH + O2 + H+ -> H2O + NADP+ + 2-methoxy-6-all trans-octaprenyl-1,4-benzoquinol  (cytosol)
   Genes: TD01GL000026

2. 2-octaprenyl-6-methoxy-1,4-benzoquinol methylase (2-OCTAPRENYL-METHOXY-BENZOQ-METH-RXN), EC 2.1.1.201
   2-methoxy-6-all trans-octaprenyl-1,4-benzoquinol + S-Adenosyl-L-methionine -> S-Adenosyl-L-homocysteine + 6-methoxy-3-methyl-2-all-trans-octaprenyl-1,4-benzoquinol + H+  (cytosol)
   Genes: TD01GL003113

3. 2-octaprenyl-3-methyl-6-methoxy-1,4-benzoquinol hydroxylase;5-demethoxyubiquinol-8 5-hydroxylase (OCTAPRENYL-METHYL-METHOXY-BENZOQ-OH-RXN), EC 1.14.99.60
   A(H2) + 6-methoxy-3-methyl-2-all-trans-octaprenyl-1,4-benzoquinol + O2 -> an oxidized electron carrier + H2O + 2-Octaprenyl-3-methyl-5-hydroxy-6-methoxy-1,4-benzoquinol  (cytosol)
   Genes: TD01GL000706